Glycerophospholipid metabolism in Prevotella intermedia
Subsystem of 28131.7 (emmamglass/PATHGENN), a genome-scale metabolic model of Prevotella intermedia. It holds 15 reactions and 10 genes.
The model file names no subsystems; reactions are grouped by the subsystem or pathway that their identifiers have in BiGG, VMH, KEGG or MetaCyc, so a group may be only a fragment of its pathway.
Gene identifiers with a prefix, such as pit:PIN17_A1111, appear to be sequence matches in KEGG and can belong to other species.

reaction | equation | compartment | EC | gene rule | PMID
1.1.1.8-RXN | Glycerol-3-phosphate + NAD <=> NADH + H+ + Glycerone-phosphate | cytosol | 1.1.1.8, 1.1.1.94 | pit:PIN17_A1111 | -
Glycerol-3-Phosphate Dehydrogenase (Nad(P)+)-(Nadp) | NADP + Glycerol-3-phosphate <=> NADPH + H+ + Glycerone-phosphate | cytosol | 1.1.1.94 | pit:PIN17_A1111 | -
CTP:phosphatidate cytidyltransferase | CTP + 1,2-diacyl-sn-glycerol 3-phosphate <=> PPi + CDP-diacylglycerol | cytosol | 2.7.7.41 | pit:PIN17_A0052 | -
CDPdiacylglycerol:sn-glycerol-3-phosphate 3-phosphatidyltransferase | Glycerol-3-phosphate + CDP-diacylglycerol <=> CMP + H+ + Phosphatidylglycerophosphate | cytosol | 2.7.8.5 | air:NCTC12972_00753 | -
Phosphatidylglycerophosphate phosphohydrolase | Phosphatidylglycerophosphate + H2O <=> Phosphate + Phosphatidylglycerol | cytosol | 3.1.3.27 | pit:PIN17_A0288 | -
cardiolipin synthase | 2 Phosphatidylglycerol <=> Glycerol + Cardiolipin | cytosol | 2.7.8.- | pit:PIN17_A1817 or pit:PIN17_A1006 | -
Phsophatidyl-L-serine carboxy-lyase | H+ + ps_BS <=> CO2 + Phosphatidylethanolamine | cytosol | 4.1.1.65 | pit:PIN17_A1938 | -
S-Adenosyl-L-methionine:phosphatidylethanolamine N-methyltransferase | Phosphatidylethanolamine + S-Adenosyl-L-methionine <=> Phosphatidyl-N-methylethanolamine + S-Adenosyl-homocysteine + H+ | cytosol | 2.1.1.17 | pit:PIN17_A1467 | -
S-Adenosyl-L-Methionine:Phosphatidyl-N-Dimethylethanolamine N-Methyltransferase | Phosphatidyl-N-dimethylethanolamine + S-Adenosyl-L-methionine <=> Lecithin + S-Adenosyl-homocysteine + H+ | cytosol | 2.1.1.71 | pit:PIN17_A1467 | -
Phosphatidyl-N-Methylethanolamine N-Methyltransferase | S-Adenosyl-L-methionine + Phosphatidyl-N-methylethanolamine <=> S-Adenosyl-homocysteine + H+ + Phosphatidyl-N-dimethylethanolamine | cytosol | 2.1.1.71 | pit:PIN17_A1467 | -
Cholinephosphate Cytidylyltransferase | Phosphocholine + CTP <=> CDPcholine + PPi | cytosol | 2.7.7.15 | pit:PIN17_A0659 | -
L-2-Lysophosphatidylethanolamine aldehydohydrolase | L-1-Lysophosphatidylethanolamine + H2O <=> Glycerophosphoethanolamine + Carboxylic acid + H+ | cytosol | 3.1.1.5 | gai:IMCC3135_25225 | -
1-Acyl-sn-glycero-3-phosphoethanolamine aldehydohydrolase | L-2-Lysophosphatidylethanolamine + H2O <=> Carboxylic acid + H+ + Glycerophosphoethanolamine | cytosol | 3.1.1.5 | gai:IMCC3135_25225 | -
2-Lysophosphatidylcholine Acylhydrolase | 2-Lysolecithin + H2O <=> Carboxylic acid + H+ + Glycerophosphocholine | cytosol | 3.1.1.5 | gai:IMCC3135_25225 | -
2-Acyl-sn-glycero-3-phosphocholine acylhydrolase | 3-Lysolecithin + H2O <=> Glycerophosphocholine + Fatty acid + H+ | cytosol | 3.1.1.5 | gai:IMCC3135_25225 | -